Proline synthesis in Homo sapiens
Subsystem of S1SBMLmodel (MolecularBioinformatics/NAD-GSMM), a genome-scale metabolic model of Homo sapiens. It holds 4 reactions and 2 genes.

1. GLU5Km ATP + L-Glutamate --> ADP + L-Glutamyl 5-phosphate (GLU5Km), EC 2.7.2.11
   ATP + L-Glutamate => ADP + L-Glutamyl 5-phosphate  (unknownCompartment2)
   Genes: ALDH18A1

2. G5SDym L-Glutamyl 5-phosphate + NADPH + H+ --> L-Glutamate 5-semialdehyde + Orthophosphate + NADP+ (G5SDym), EC 1.2.1.41
   L-Glutamyl 5-phosphate + H + NADPH <=> L-Glutamate 5-semialdehyde + NADP + Orthophosphate  (unknownCompartment2)
   Genes: ALDH18A1

3. P5CRm (S)-1-Pyrroline-5-carboxylate + NADPH + H+ --> L-Proline + NADP+ (P5CRm), EC 1.5.1.2
   (S)-1-Pyrroline-5-carboxylate + 2 H + NADPH => NADP + L-Proline  (unknownCompartment2)
   Genes: PYCR1

4. P5CRxm (S)-1-Pyrroline-5-carboxylate + NADH + H+ --> L-Proline + NAD+ (P5CRxm), EC 1.5.1.2
   (S)-1-Pyrroline-5-carboxylate + 2 H + NADH => NAD + L-Proline  (unknownCompartment2)
   Genes: PYCR1

Genes: ALDH18A1, PYCR1